AGORA2 Enterococcus faecalis CH19: Terpenoid backbone biosynthesis
Organism: Enterococcus faecalis CH19
12 reactions and 6 genes.

1. 1-deoxy-D-xylulose 5-phosphate synthase, EC 4.1.3.37
   Glyceraldehyde 3-phosphate + proton + Pyruvate → Carbon dioxide + 1-deoxy-D-xylulose 5-phosphate  (cytosol)
   MetaNetX MNXR55306

2. 1-deoxy-D-xylulose reductoisomerase, EC 1.1.1.267
   1-deoxy-D-xylulose 5-phosphate + proton + Nicotinamide adenine dinucleotide phosphate - reduced → 2-C-methyl-D-erythritol 4-phosphate + Nicotinamide adenine dinucleotide phosphate  (cytosol)

3. 2-C-methyl-D-erythritol 4-phosphate cytidylyltransferase, EC 2.7.7.60
   2-C-methyl-D-erythritol 4-phosphate + CTP + proton → 4-(cytidine 5-diphospho)-2-C-methyl-D-erythritol + Diphosphate  (cytosol)
   Genes: UCS_RS13755
   MetaNetX MNXR69431

4. 4-(cytidine 5-diphospho)-2-C-methyl-D-erythritol kinase, EC 2.7.1.148
   4-(cytidine 5-diphospho)-2-C-methyl-D-erythritol + ATP → 2-phospho-4-(cytidine 5-diphospho)-2-C-methyl-D-erythritol + ADP + proton  (cytosol)
   Genes: UCS_RS04235
   MetaNetX MNXR1102

5. 2-C-methyl-D-erythritol 2,4-cyclodiphosphate synthase, EC 4.6.1.12
   2-phospho-4-(cytidine 5-diphospho)-2-C-methyl-D-erythritol → 2-C-methyl-D-erythritol 2,4-cyclodiphosphate + CMP  (cytosol)
   Genes: UCS_RS04190
   MetaNetX MNXR3474

6. 2C-methyl-D-erythritol 2,4 cyclodiphosphate dehydratase, EC 1.17.7.1
   2-C-methyl-D-erythritol 2,4-cyclodiphosphate + Nicotinamide adenine dinucleotide - reduced → 1-hydroxy-2-methyl-2-(E)-butenyl 4-diphosphate + Water + Nicotinamide adenine dinucleotide  (cytosol)
   MetaNetX MNXR55700

7. 1-hydroxy-2-methyl-2-(E)-butenyl 4-diphosphate reductase (dmpp), EC 1.17.1.2
   1-hydroxy-2-methyl-2-(E)-butenyl 4-diphosphate + proton + Nicotinamide adenine dinucleotide - reduced → Dimethylallyl diphosphate + Water + Nicotinamide adenine dinucleotide  (cytosol)
   MetaNetX MNXR68731

8. geranylgeranyltranstransferase, EC 2.5.1.81
   2-trans,6-trans,10-trans-geranylgeranyl diphosphate(3-) + Isopentenyl diphosphate → all-trans-Pentaprenyl diphosphate + Diphosphate  (cytosol)
   Genes: (UCS_RS19170 or UCS_RS13485) or UCS_RS19165
   MetaNetX MNXR71442

9. trans-pentaprenyltranstransferase, EC 2.5.1.90
   Isopentenyl diphosphate + all-trans-Pentaprenyl diphosphate → all-trans-Hexaprenyl diphosphate + Diphosphate  (cytosol)
   Genes: (UCS_RS19170 or UCS_RS13485) or UCS_RS19165
   MetaNetX MNXR74519

10. trans-hexaprenyltranstransferase, EC 2.5.1.30
   all-trans-Hexaprenyl diphosphate + Isopentenyl diphosphate → all-trans-Heptaprenyl diphosphate + Diphosphate  (cytosol)
   Genes: (UCS_RS13485 or UCS_RS19170) and UCS_RS19165
   MetaNetX MNXR69238

11. all-trans-Heptaprenyltransferase, EC 2.5.1.90
   all-trans-Heptaprenyl diphosphate + Isopentenyl diphosphate → all-trans-Octaprenyl diphosphate + Diphosphate  (cytosol)
   MetaNetX MNXR74518

12. prenyl transferase, EC 2.5.1.30
   Farnesyl diphosphate + 4 Isopentenyl diphosphate → all-trans-Heptaprenyl diphosphate + 4 Diphosphate  (cytosol)